One subsystem of Male whole body metabolic reconstruction, Harvetta. (Digital-Metabolic-Twin-Centre/gpuGEM), a genome-scale metabolic model of Homo sapiens: 157 reactions and 15 genes.

reaction | equation | compartment | EC | gene rule | PMID
UTP-Glucose-1-Phosphate Uridylyltransferase | Hydrogen Ion + Uridine triphosphate + Glucose 1-phosphate <-> Pyrophosphate + Uridine diphosphate glucose | cytosol | 2.7.7.9 | UGP2 or UGP2 | -
B-Galactosidase, Extracellular (sIEC) | H2O + Alpha-Lactose -> D-Glucose + D-Galactose | luI | - | LCT or GLB1 | -
Sucrose Hydrolyzing Enxyme, Extracellular (sIEC) | H2O + Sucrose -> D-Glucose + D-Fructose | luI | - | SI or MGAM | -
"B-Galactosidase, Extracellular" | H2O + Alpha-Lactose -> D-Glucose + D-Galactose | extracellular space | 3.2.1.108, 3.2.1.23 | LCT or GLB1 | -
"UDPgalactose:D-Glucose 4-Beta-D-Galactosyltransferase, Golgi Apparatus" | Uridine diphosphategalactose + D-Glucose -> Hydrogen Ion + Uridine 5'-diphosphate + Alpha-Lactose | Golgi apparatus | 2.4.1.22 | (LALBA and B4GALT1) or B4GALT2 or B4GALT2 | -
Galactokinase | ATP + D-Galactose -> Hydrogen Ion + ADP + D-galactopyranose 1-phosphate | cytosol | 2.7.1.6 | GALK1 or GALK2 or GALK2 | -
UDPglucose-Hexose-1-Phosphate Uridylyltransferase | Uridine diphosphate glucose + D-galactopyranose 1-phosphate <-> Uridine diphosphategalactose + Glucose 1-phosphate | cytosol | 2.7.7.12 | GALT or GALT or GALT | -
UTP-Glucose-1-Phosphate Uridylyltransferase | Hydrogen Ion + Glucose 1-phosphate + Uridine triphosphate <-> Pyrophosphate + Uridine diphosphate glucose | cytosol | 2.7.7.9 | UGP2 or UGP2 | -
UDPglucose 4-Epimerase | Uridine diphosphate glucose <-> Uridine diphosphategalactose | cytosol | 5.1.3.2 | GALE or GALE | -
D-Galactose:NADP+ 1-Oxidoreductase | Hydrogen Ion + NADPH + D-Galactose <-> NADP + Galactitol | cytosol | 1.1.1.21 | AKR1B1 or AKR1A1 or AKR1A1 | -
Transport of Galactitol (Colon) | Galactitol [cytosol] <-> Galactitol [bpC] | several | - | - | -
B-Galactosidase, Extracellular (Colon) | H2O + Alpha-Lactose -> D-Glucose + D-Galactose | luC | - | LCT or GLB1 | -
"B-Galactosidase, Extracellular" | H2O + Alpha-Lactose -> D-Glucose + D-Galactose | extracellular space | 3.2.1.108, 3.2.1.23 | LCT or GLB1 | -
"UDPgalactose:D-Glucose 4-Beta-D-Galactosyltransferase, Golgi Apparatus" | Uridine diphosphategalactose + D-Glucose -> Hydrogen Ion + Uridine 5'-diphosphate + Alpha-Lactose | Golgi apparatus | 2.4.1.22 | (LALBA and B4GALT1) or B4GALT2 or B4GALT2 | -
Galactokinase | ATP + D-Galactose -> Hydrogen Ion + ADP + D-galactopyranose 1-phosphate | cytosol | 2.7.1.6 | GALK1 or GALK2 or GALK2 | -
UDPglucose-Hexose-1-Phosphate Uridylyltransferase | Uridine diphosphate glucose + D-galactopyranose 1-phosphate <-> Uridine diphosphategalactose + Glucose 1-phosphate | cytosol | 2.7.7.12 | GALT or GALT or GALT | -
UTP-Glucose-1-Phosphate Uridylyltransferase | Hydrogen Ion + Glucose 1-phosphate + Uridine triphosphate <-> Pyrophosphate + Uridine diphosphate glucose | cytosol | 2.7.7.9 | UGP2 or UGP2 | -
UDPglucose 4-Epimerase | Uridine diphosphate glucose <-> Uridine diphosphategalactose | cytosol | 5.1.3.2 | GALE or GALE | -
D-Galactose:NADP+ 1-Oxidoreductase | Hydrogen Ion + NADPH + D-Galactose <-> NADP + Galactitol | cytosol | 1.1.1.21 | AKR1B1 or AKR1A1 or AKR1A1 | -
Transport of Galactitol (Liver) | Galactitol [cytosol] <-> Galactitol [bdL] | several | - | - | -
Transport of Galactitol (Liver) | Galactitol [cytosol] <-> Galactitol [bpL] | several | - | - | -
"B-Galactosidase, Extracellular" | H2O + Alpha-Lactose -> D-Glucose + D-Galactose | extracellular space | 3.2.1.108, 3.2.1.23 | LCT or GLB1 | -
Galactokinase | ATP + D-Galactose -> Hydrogen Ion + ADP + D-galactopyranose 1-phosphate | cytosol | 2.7.1.6 | GALK1 or GALK2 or GALK2 | -
Galactose-1-Phosphate Uridylyltransferase | Hydrogen Ion + Uridine triphosphate + D-galactopyranose 1-phosphate <-> Uridine diphosphategalactose + Pyrophosphate | cytosol | 2.7.7.10, 2.7.7.64 | B3GALT6 | -
UDPglucose 4-Epimerase | Uridine diphosphate glucose <-> Uridine diphosphategalactose | cytosol | 5.1.3.2 | GALE or GALE | -
UTP-Glucose-1-Phosphate Uridylyltransferase | Hydrogen Ion + Glucose 1-phosphate + Uridine triphosphate <-> Pyrophosphate + Uridine diphosphate glucose | cytosol | 2.7.7.9 | UGP2 or UGP2 | -
"B-Galactosidase, Extracellular" | H2O + Alpha-Lactose -> D-Glucose + D-Galactose | extracellular space | 3.2.1.108, 3.2.1.23 | LCT or GLB1 | -
"UDPgalactose:D-Glucose 4-Beta-D-Galactosyltransferase, Golgi Apparatus" | Uridine diphosphategalactose + D-Glucose -> Hydrogen Ion + Uridine 5'-diphosphate + Alpha-Lactose | Golgi apparatus | 2.4.1.22 | (LALBA and B4GALT1) or B4GALT2 or B4GALT2 | -
Galactokinase | ATP + D-Galactose -> Hydrogen Ion + ADP + D-galactopyranose 1-phosphate | cytosol | 2.7.1.6 | GALK1 or GALK2 or GALK2 | -
Galactose-1-Phosphate Uridylyltransferase | Hydrogen Ion + Uridine triphosphate + D-galactopyranose 1-phosphate <-> Uridine diphosphategalactose + Pyrophosphate | cytosol | 2.7.7.10, 2.7.7.64 | B3GALT6 | -
UDPglucose 4-Epimerase | Uridine diphosphate glucose <-> Uridine diphosphategalactose | cytosol | 5.1.3.2 | GALE or GALE | -
UDPglucose-Hexose-1-Phosphate Uridylyltransferase | Uridine diphosphate glucose + D-galactopyranose 1-phosphate <-> Uridine diphosphategalactose + Glucose 1-phosphate | cytosol | 2.7.7.12 | GALT or GALT or GALT | -
UTP-Glucose-1-Phosphate Uridylyltransferase | Hydrogen Ion + Glucose 1-phosphate + Uridine triphosphate <-> Pyrophosphate + Uridine diphosphate glucose | cytosol | 2.7.7.9 | UGP2 or UGP2 | -
D-Galactose:NADP+ 1-Oxidoreductase | Hydrogen Ion + NADPH + D-Galactose <-> NADP + Galactitol | cytosol | 1.1.1.21 | AKR1B1 or AKR1A1 or AKR1A1 | -
Transport of Galactitol (Pancreas) | Galactitol [cytosol] <-> Galactitol [luP] | several | - | - | -
Galactokinase | ATP + D-Galactose -> Hydrogen Ion + ADP + D-galactopyranose 1-phosphate | cytosol | 2.7.1.6 | GALK1 or GALK2 or GALK2 | -
Galactose-1-Phosphate Uridylyltransferase | Hydrogen Ion + Uridine triphosphate + D-galactopyranose 1-phosphate <-> Uridine diphosphategalactose + Pyrophosphate | cytosol | 2.7.7.10, 2.7.7.64 | B3GALT6 | -
UDPglucose 4-Epimerase | Uridine diphosphate glucose <-> Uridine diphosphategalactose | cytosol | 5.1.3.2 | GALE or GALE | -
UDPglucose-Hexose-1-Phosphate Uridylyltransferase | Uridine diphosphate glucose + D-galactopyranose 1-phosphate <-> Uridine diphosphategalactose + Glucose 1-phosphate | cytosol | 2.7.7.12 | GALT or GALT or GALT | -
UTP-Glucose-1-Phosphate Uridylyltransferase | Hydrogen Ion + Glucose 1-phosphate + Uridine triphosphate <-> Pyrophosphate + Uridine diphosphate glucose | cytosol | 2.7.7.9 | UGP2 or UGP2 | -
"B-Galactosidase, Extracellular" | H2O + Alpha-Lactose -> D-Glucose + D-Galactose | extracellular space | 3.2.1.108, 3.2.1.23 | LCT or GLB1 | -
UDPglucose 4-Epimerase | Uridine diphosphate glucose <-> Uridine diphosphategalactose | cytosol | 5.1.3.2 | GALE or GALE | -
Galactose-1-Phosphate Uridylyltransferase | Hydrogen Ion + Uridine triphosphate + D-galactopyranose 1-phosphate <-> Uridine diphosphategalactose + Pyrophosphate | cytosol | 2.7.7.10, 2.7.7.64 | B3GALT6 | -
UDPglucose-Hexose-1-Phosphate Uridylyltransferase | Uridine diphosphate glucose + D-galactopyranose 1-phosphate <-> Uridine diphosphategalactose + Glucose 1-phosphate | cytosol | 2.7.7.12 | GALT or GALT or GALT | -
Galactokinase | ATP + D-Galactose -> Hydrogen Ion + ADP + D-galactopyranose 1-phosphate | cytosol | 2.7.1.6 | GALK1 or GALK2 or GALK2 | -
"B-Galactosidase, Extracellular" | H2O + Alpha-Lactose -> D-Glucose + D-Galactose | extracellular space | 3.2.1.108, 3.2.1.23 | LCT or GLB1 | -
"UDPgalactose:D-Glucose 4-Beta-D-Galactosyltransferase, Golgi Apparatus" | Uridine diphosphategalactose + D-Glucose -> Hydrogen Ion + Uridine 5'-diphosphate + Alpha-Lactose | Golgi apparatus | 2.4.1.22 | (LALBA and B4GALT1) or B4GALT2 or B4GALT2 | -
Galactokinase | ATP + D-Galactose -> Hydrogen Ion + ADP + D-galactopyranose 1-phosphate | cytosol | 2.7.1.6 | GALK1 or GALK2 or GALK2 | -
UDPglucose-Hexose-1-Phosphate Uridylyltransferase | Uridine diphosphate glucose + D-galactopyranose 1-phosphate <-> Uridine diphosphategalactose + Glucose 1-phosphate | cytosol | 2.7.7.12 | GALT or GALT or GALT | -
UTP-Glucose-1-Phosphate Uridylyltransferase | Hydrogen Ion + Glucose 1-phosphate + Uridine triphosphate <-> Pyrophosphate + Uridine diphosphate glucose | cytosol | 2.7.7.9 | UGP2 or UGP2 | -
UDPglucose 4-Epimerase | Uridine diphosphate glucose <-> Uridine diphosphategalactose | cytosol | 5.1.3.2 | GALE or GALE | -
"B-Galactosidase, Extracellular" | H2O + Alpha-Lactose -> D-Glucose + D-Galactose | extracellular space | 3.2.1.108, 3.2.1.23 | LCT or GLB1 | -
Galactokinase | ATP + D-Galactose -> Hydrogen Ion + ADP + D-galactopyranose 1-phosphate | cytosol | 2.7.1.6 | GALK1 or GALK2 or GALK2 | -
UDPglucose-Hexose-1-Phosphate Uridylyltransferase | Uridine diphosphate glucose + D-galactopyranose 1-phosphate <-> Uridine diphosphategalactose + Glucose 1-phosphate | cytosol | 2.7.7.12 | GALT or GALT or GALT | -
UTP-Glucose-1-Phosphate Uridylyltransferase | Hydrogen Ion + Glucose 1-phosphate + Uridine triphosphate <-> Pyrophosphate + Uridine diphosphate glucose | cytosol | 2.7.7.9 | UGP2 or UGP2 | -
UDPglucose 4-Epimerase | Uridine diphosphate glucose <-> Uridine diphosphategalactose | cytosol | 5.1.3.2 | GALE or GALE | -
D-Galactose:NADP+ 1-Oxidoreductase | Hydrogen Ion + NADPH + D-Galactose <-> NADP + Galactitol | cytosol | 1.1.1.21 | AKR1B1 or AKR1A1 or AKR1A1 | -
UDPglucose 4-Epimerase | Uridine diphosphate glucose <-> Uridine diphosphategalactose | cytosol | 5.1.3.2 | GALE or GALE | -
Galactose-1-Phosphate Uridylyltransferase | Hydrogen Ion + Uridine triphosphate + D-galactopyranose 1-phosphate <-> Uridine diphosphategalactose + Pyrophosphate | cytosol | 2.7.7.10, 2.7.7.64 | B3GALT6 | -
UDPglucose-Hexose-1-Phosphate Uridylyltransferase | Uridine diphosphate glucose + D-galactopyranose 1-phosphate <-> Uridine diphosphategalactose + Glucose 1-phosphate | cytosol | 2.7.7.12 | GALT or GALT or GALT | -
Galactokinase | ATP + D-Galactose -> Hydrogen Ion + ADP + D-galactopyranose 1-phosphate | cytosol | 2.7.1.6 | GALK1 or GALK2 or GALK2 | -
UDPglucose 4-Epimerase | Uridine diphosphate glucose <-> Uridine diphosphategalactose | cytosol | 5.1.3.2 | GALE or GALE | -
Galactose-1-Phosphate Uridylyltransferase | Hydrogen Ion + Uridine triphosphate + D-galactopyranose 1-phosphate <-> Uridine diphosphategalactose + Pyrophosphate | cytosol | 2.7.7.10, 2.7.7.64 | B3GALT6 | -
UDPglucose-Hexose-1-Phosphate Uridylyltransferase | Uridine diphosphate glucose + D-galactopyranose 1-phosphate <-> Uridine diphosphategalactose + Glucose 1-phosphate | cytosol | 2.7.7.12 | GALT or GALT or GALT | -
UTP-Glucose-1-Phosphate Uridylyltransferase | Hydrogen Ion + Glucose 1-phosphate + Uridine triphosphate <-> Pyrophosphate + Uridine diphosphate glucose | cytosol | 2.7.7.9 | UGP2 or UGP2 | -
UDPglucose 4-Epimerase | Uridine diphosphate glucose <-> Uridine diphosphategalactose | cytosol | 5.1.3.2 | GALE or GALE | -
Galactokinase | ATP + D-Galactose -> Hydrogen Ion + ADP + D-galactopyranose 1-phosphate | cytosol | 2.7.1.6 | GALK1 or GALK2 or GALK2 | -
Galactose-1-Phosphate Uridylyltransferase | Hydrogen Ion + Uridine triphosphate + D-galactopyranose 1-phosphate <-> Uridine diphosphategalactose + Pyrophosphate | cytosol | 2.7.7.10, 2.7.7.64 | B3GALT6 | -
UDPglucose 4-Epimerase | Uridine diphosphate glucose <-> Uridine diphosphategalactose | cytosol | 5.1.3.2 | GALE or GALE | -
UTP-Glucose-1-Phosphate Uridylyltransferase | Hydrogen Ion + Glucose 1-phosphate + Uridine triphosphate <-> Pyrophosphate + Uridine diphosphate glucose | cytosol | 2.7.7.9 | UGP2 or UGP2 | -
"B-Galactosidase, Extracellular" | H2O + Alpha-Lactose -> D-Glucose + D-Galactose | extracellular space | 3.2.1.108, 3.2.1.23 | LCT or GLB1 | -
"UDPgalactose:D-Glucose 4-Beta-D-Galactosyltransferase, Golgi Apparatus" | Uridine diphosphategalactose + D-Glucose -> Hydrogen Ion + Uridine 5'-diphosphate + Alpha-Lactose | Golgi apparatus | 2.4.1.22 | (LALBA and B4GALT1) or B4GALT2 or B4GALT2 | -
Galactokinase | ATP + D-Galactose -> Hydrogen Ion + ADP + D-galactopyranose 1-phosphate | cytosol | 2.7.1.6 | GALK1 or GALK2 or GALK2 | -
UDPglucose-Hexose-1-Phosphate Uridylyltransferase | Uridine diphosphate glucose + D-galactopyranose 1-phosphate <-> Uridine diphosphategalactose + Glucose 1-phosphate | cytosol | 2.7.7.12 | GALT or GALT or GALT | -
UTP-Glucose-1-Phosphate Uridylyltransferase | Hydrogen Ion + Glucose 1-phosphate + Uridine triphosphate <-> Pyrophosphate + Uridine diphosphate glucose | cytosol | 2.7.7.9 | UGP2 or UGP2 | -
UDPglucose 4-Epimerase | Uridine diphosphate glucose <-> Uridine diphosphategalactose | cytosol | 5.1.3.2 | GALE or GALE | -
Galactokinase | ATP + D-Galactose -> Hydrogen Ion + ADP + D-galactopyranose 1-phosphate | cytosol | 2.7.1.6 | GALK1 or GALK2 or GALK2 | -
Galactose-1-Phosphate Uridylyltransferase | Hydrogen Ion + Uridine triphosphate + D-galactopyranose 1-phosphate <-> Uridine diphosphategalactose + Pyrophosphate | cytosol | 2.7.7.10, 2.7.7.64 | B3GALT6 | -
UDPglucose 4-Epimerase | Uridine diphosphate glucose <-> Uridine diphosphategalactose | cytosol | 5.1.3.2 | GALE or GALE | -
D-Galactose:NADP+ 1-Oxidoreductase | Hydrogen Ion + NADPH + D-Galactose <-> NADP + Galactitol | cytosol | 1.1.1.21 | AKR1B1 or AKR1A1 or AKR1A1 | -
UTP-Glucose-1-Phosphate Uridylyltransferase | Hydrogen Ion + Glucose 1-phosphate + Uridine triphosphate <-> Pyrophosphate + Uridine diphosphate glucose | cytosol | 2.7.7.9 | UGP2 or UGP2 | -
"B-Galactosidase, Extracellular" | H2O + Alpha-Lactose -> D-Glucose + D-Galactose | extracellular space | 3.2.1.108, 3.2.1.23 | LCT or GLB1 | -
Galactokinase | ATP + D-Galactose -> Hydrogen Ion + ADP + D-galactopyranose 1-phosphate | cytosol | 2.7.1.6 | GALK1 or GALK2 or GALK2 | -
Galactose-1-Phosphate Uridylyltransferase | Hydrogen Ion + Uridine triphosphate + D-galactopyranose 1-phosphate <-> Uridine diphosphategalactose + Pyrophosphate | cytosol | 2.7.7.10, 2.7.7.64 | B3GALT6 | -
UDPglucose 4-Epimerase | Uridine diphosphate glucose <-> Uridine diphosphategalactose | cytosol | 5.1.3.2 | GALE or GALE | -
UDPglucose-Hexose-1-Phosphate Uridylyltransferase | Uridine diphosphate glucose + D-galactopyranose 1-phosphate <-> Uridine diphosphategalactose + Glucose 1-phosphate | cytosol | 2.7.7.12 | GALT or GALT or GALT | -
UTP-Glucose-1-Phosphate Uridylyltransferase | Hydrogen Ion + Glucose 1-phosphate + Uridine triphosphate <-> Pyrophosphate + Uridine diphosphate glucose | cytosol | 2.7.7.9 | UGP2 or UGP2 | -
"B-Galactosidase, Extracellular" | H2O + Alpha-Lactose -> D-Glucose + D-Galactose | extracellular space | 3.2.1.108, 3.2.1.23 | LCT or GLB1 | -
Galactokinase | ATP + D-Galactose -> Hydrogen Ion + ADP + D-galactopyranose 1-phosphate | cytosol | 2.7.1.6 | GALK1 or GALK2 or GALK2 | -
Galactose-1-Phosphate Uridylyltransferase | Hydrogen Ion + Uridine triphosphate + D-galactopyranose 1-phosphate <-> Uridine diphosphategalactose + Pyrophosphate | cytosol | 2.7.7.10, 2.7.7.64 | B3GALT6 | -
UDPglucose 4-Epimerase | Uridine diphosphate glucose <-> Uridine diphosphategalactose | cytosol | 5.1.3.2 | GALE or GALE | -
D-Galactose:NADP+ 1-Oxidoreductase | Hydrogen Ion + NADPH + D-Galactose <-> NADP + Galactitol | cytosol | 1.1.1.21 | AKR1B1 or AKR1A1 or AKR1A1 | -
UTP-Glucose-1-Phosphate Uridylyltransferase | Hydrogen Ion + Glucose 1-phosphate + Uridine triphosphate <-> Pyrophosphate + Uridine diphosphate glucose | cytosol | 2.7.7.9 | UGP2 or UGP2 | -
"B-Galactosidase, Extracellular" | H2O + Alpha-Lactose -> D-Glucose + D-Galactose | extracellular space | 3.2.1.108, 3.2.1.23 | LCT or GLB1 | -
UDPglucose 4-Epimerase | Uridine diphosphate glucose <-> Uridine diphosphategalactose | cytosol | 5.1.3.2 | GALE or GALE | -
Galactose-1-Phosphate Uridylyltransferase | Hydrogen Ion + Uridine triphosphate + D-galactopyranose 1-phosphate <-> Uridine diphosphategalactose + Pyrophosphate | cytosol | 2.7.7.10, 2.7.7.64 | B3GALT6 | -
UDPglucose-Hexose-1-Phosphate Uridylyltransferase | Uridine diphosphate glucose + D-galactopyranose 1-phosphate <-> Uridine diphosphategalactose + Glucose 1-phosphate | cytosol | 2.7.7.12 | GALT or GALT or GALT | -
Galactokinase | ATP + D-Galactose -> Hydrogen Ion + ADP + D-galactopyranose 1-phosphate | cytosol | 2.7.1.6 | GALK1 or GALK2 or GALK2 | -
UDPglucose 4-Epimerase | Uridine diphosphate glucose <-> Uridine diphosphategalactose | cytosol | 5.1.3.2 | GALE or GALE | -
Galactose-1-Phosphate Uridylyltransferase | Hydrogen Ion + Uridine triphosphate + D-galactopyranose 1-phosphate <-> Uridine diphosphategalactose + Pyrophosphate | cytosol | 2.7.7.10, 2.7.7.64 | B3GALT6 | -
UDPglucose-Hexose-1-Phosphate Uridylyltransferase | Uridine diphosphate glucose + D-galactopyranose 1-phosphate <-> Uridine diphosphategalactose + Glucose 1-phosphate | cytosol | 2.7.7.12 | GALT or GALT or GALT | -
Galactokinase | ATP + D-Galactose -> Hydrogen Ion + ADP + D-galactopyranose 1-phosphate | cytosol | 2.7.1.6 | GALK1 or GALK2 or GALK2 | -
D-Galactose:NADP+ 1-Oxidoreductase | Hydrogen Ion + NADPH + D-Galactose <-> NADP + Galactitol | cytosol | 1.1.1.21 | AKR1B1 or AKR1A1 or AKR1A1 | -
"B-Galactosidase, Extracellular" | H2O + Alpha-Lactose -> D-Glucose + D-Galactose | extracellular space | 3.2.1.108, 3.2.1.23 | LCT or GLB1 | -
Galactokinase | ATP + D-Galactose -> Hydrogen Ion + ADP + D-galactopyranose 1-phosphate | cytosol | 2.7.1.6 | GALK1 or GALK2 or GALK2 | -
Galactose-1-Phosphate Uridylyltransferase | Hydrogen Ion + Uridine triphosphate + D-galactopyranose 1-phosphate <-> Uridine diphosphategalactose + Pyrophosphate | cytosol | 2.7.7.10, 2.7.7.64 | B3GALT6 | -
UDPglucose 4-Epimerase | Uridine diphosphate glucose <-> Uridine diphosphategalactose | cytosol | 5.1.3.2 | GALE or GALE | -
UDPglucose-Hexose-1-Phosphate Uridylyltransferase | Uridine diphosphate glucose + D-galactopyranose 1-phosphate <-> Uridine diphosphategalactose + Glucose 1-phosphate | cytosol | 2.7.7.12 | GALT or GALT or GALT | -
UTP-Glucose-1-Phosphate Uridylyltransferase | Hydrogen Ion + Glucose 1-phosphate + Uridine triphosphate <-> Pyrophosphate + Uridine diphosphate glucose | cytosol | 2.7.7.9 | UGP2 or UGP2 | -
"UDPgalactose:D-Glucose 4-Beta-D-Galactosyltransferase, Golgi Apparatus" | Uridine diphosphategalactose + D-Glucose -> Hydrogen Ion + Uridine 5'-diphosphate + Alpha-Lactose | Golgi apparatus | 2.4.1.22 | (LALBA and B4GALT1) or B4GALT2 or B4GALT2 | -
Galactokinase | ATP + D-Galactose -> Hydrogen Ion + ADP + D-galactopyranose 1-phosphate | cytosol | 2.7.1.6 | GALK1 or GALK2 or GALK2 | -
Galactose-1-Phosphate Uridylyltransferase | Hydrogen Ion + Uridine triphosphate + D-galactopyranose 1-phosphate <-> Uridine diphosphategalactose + Pyrophosphate | cytosol | 2.7.7.10, 2.7.7.64 | B3GALT6 | -
UDPglucose 4-Epimerase | Uridine diphosphate glucose <-> Uridine diphosphategalactose | cytosol | 5.1.3.2 | GALE or GALE | -
D-Galactose:NADP+ 1-Oxidoreductase | Hydrogen Ion + NADPH + D-Galactose <-> NADP + Galactitol | cytosol | 1.1.1.21 | AKR1B1 or AKR1A1 or AKR1A1 | -
UTP-Glucose-1-Phosphate Uridylyltransferase | Hydrogen Ion + Glucose 1-phosphate + Uridine triphosphate <-> Pyrophosphate + Uridine diphosphate glucose | cytosol | 2.7.7.9 | UGP2 or UGP2 | -
UDPglucose 4-Epimerase | Uridine diphosphate glucose <-> Uridine diphosphategalactose | cytosol | 5.1.3.2 | GALE or GALE | -
Galactose-1-Phosphate Uridylyltransferase | Hydrogen Ion + Uridine triphosphate + D-galactopyranose 1-phosphate <-> Uridine diphosphategalactose + Pyrophosphate | cytosol | 2.7.7.10, 2.7.7.64 | B3GALT6 | -
UDPglucose-Hexose-1-Phosphate Uridylyltransferase | Uridine diphosphate glucose + D-galactopyranose 1-phosphate <-> Uridine diphosphategalactose + Glucose 1-phosphate | cytosol | 2.7.7.12 | GALT or GALT or GALT | -
Galactokinase | ATP + D-Galactose -> Hydrogen Ion + ADP + D-galactopyranose 1-phosphate | cytosol | 2.7.1.6 | GALK1 or GALK2 or GALK2 | -
Galactokinase | ATP + D-Galactose -> Hydrogen Ion + ADP + D-galactopyranose 1-phosphate | cytosol | 2.7.1.6 | GALK1 or GALK2 or GALK2 | -
Galactose-1-Phosphate Uridylyltransferase | Hydrogen Ion + Uridine triphosphate + D-galactopyranose 1-phosphate <-> Uridine diphosphategalactose + Pyrophosphate | cytosol | 2.7.7.10, 2.7.7.64 | B3GALT6 | -
UDPglucose 4-Epimerase | Uridine diphosphate glucose <-> Uridine diphosphategalactose | cytosol | 5.1.3.2 | GALE or GALE | -
UDPglucose-Hexose-1-Phosphate Uridylyltransferase | Uridine diphosphate glucose + D-galactopyranose 1-phosphate <-> Uridine diphosphategalactose + Glucose 1-phosphate | cytosol | 2.7.7.12 | GALT or GALT or GALT | -
UTP-Glucose-1-Phosphate Uridylyltransferase | Hydrogen Ion + Glucose 1-phosphate + Uridine triphosphate <-> Pyrophosphate + Uridine diphosphate glucose | cytosol | 2.7.7.9 | UGP2 or UGP2 | -
UDPglucose 4-Epimerase | Uridine diphosphate glucose <-> Uridine diphosphategalactose | cytosol | 5.1.3.2 | GALE or GALE | -
Galactose-1-Phosphate Uridylyltransferase | Hydrogen Ion + Uridine triphosphate + D-galactopyranose 1-phosphate <-> Uridine diphosphategalactose + Pyrophosphate | cytosol | 2.7.7.10, 2.7.7.64 | B3GALT6 | -
UDPglucose-Hexose-1-Phosphate Uridylyltransferase | Uridine diphosphate glucose + D-galactopyranose 1-phosphate <-> Uridine diphosphategalactose + Glucose 1-phosphate | cytosol | 2.7.7.12 | GALT or GALT or GALT | -
Galactokinase | ATP + D-Galactose -> Hydrogen Ion + ADP + D-galactopyranose 1-phosphate | cytosol | 2.7.1.6 | GALK1 or GALK2 or GALK2 | -
Galactokinase | ATP + D-Galactose -> Hydrogen Ion + ADP + D-galactopyranose 1-phosphate | cytosol | 2.7.1.6 | GALK1 or GALK2 or GALK2 | -
Galactose-1-Phosphate Uridylyltransferase | Hydrogen Ion + Uridine triphosphate + D-galactopyranose 1-phosphate <-> Uridine diphosphategalactose + Pyrophosphate | cytosol | 2.7.7.10, 2.7.7.64 | B3GALT6 | -
UDPglucose 4-Epimerase | Uridine diphosphate glucose <-> Uridine diphosphategalactose | cytosol | 5.1.3.2 | GALE or GALE | -
UTP-Glucose-1-Phosphate Uridylyltransferase | Hydrogen Ion + Glucose 1-phosphate + Uridine triphosphate <-> Pyrophosphate + Uridine diphosphate glucose | cytosol | 2.7.7.9 | UGP2 or UGP2 | -
Galactokinase | ATP + D-Galactose -> Hydrogen Ion + ADP + D-galactopyranose 1-phosphate | cytosol | 2.7.1.6 | GALK1 or GALK2 or GALK2 | -
Galactose-1-Phosphate Uridylyltransferase | Hydrogen Ion + Uridine triphosphate + D-galactopyranose 1-phosphate <-> Uridine diphosphategalactose + Pyrophosphate | cytosol | 2.7.7.10, 2.7.7.64 | B3GALT6 | -
UTP-Glucose-1-Phosphate Uridylyltransferase | Hydrogen Ion + Glucose 1-phosphate + Uridine triphosphate <-> Pyrophosphate + Uridine diphosphate glucose | cytosol | 2.7.7.9 | UGP2 or UGP2 | -
Galactokinase | ATP + D-Galactose -> Hydrogen Ion + ADP + D-galactopyranose 1-phosphate | cytosol | 2.7.1.6 | GALK1 or GALK2 or GALK2 | -
Galactose-1-Phosphate Uridylyltransferase | Hydrogen Ion + Uridine triphosphate + D-galactopyranose 1-phosphate <-> Uridine diphosphategalactose + Pyrophosphate | cytosol | 2.7.7.10, 2.7.7.64 | B3GALT6 | -
UDPglucose 4-Epimerase | Uridine diphosphate glucose <-> Uridine diphosphategalactose | cytosol | 5.1.3.2 | GALE or GALE | -
UTP-Glucose-1-Phosphate Uridylyltransferase | Hydrogen Ion + Glucose 1-phosphate + Uridine triphosphate <-> Pyrophosphate + Uridine diphosphate glucose | cytosol | 2.7.7.9 | UGP2 or UGP2 | -
"UDPgalactose:D-Glucose 4-Beta-D-Galactosyltransferase, Golgi Apparatus" | Uridine diphosphategalactose + D-Glucose -> Hydrogen Ion + Uridine 5'-diphosphate + Alpha-Lactose | Golgi apparatus | 2.4.1.22 | (LALBA and B4GALT1) or B4GALT2 or B4GALT2 | -
Galactokinase | ATP + D-Galactose -> Hydrogen Ion + ADP + D-galactopyranose 1-phosphate | cytosol | 2.7.1.6 | GALK1 or GALK2 or GALK2 | -
Galactose-1-Phosphate Uridylyltransferase | Hydrogen Ion + Uridine triphosphate + D-galactopyranose 1-phosphate <-> Uridine diphosphategalactose + Pyrophosphate | cytosol | 2.7.7.10, 2.7.7.64 | B3GALT6 | -
UDPglucose 4-Epimerase | Uridine diphosphate glucose <-> Uridine diphosphategalactose | cytosol | 5.1.3.2 | GALE or GALE | -
UTP-Glucose-1-Phosphate Uridylyltransferase | Hydrogen Ion + Glucose 1-phosphate + Uridine triphosphate <-> Pyrophosphate + Uridine diphosphate glucose | cytosol | 2.7.7.9 | UGP2 or UGP2 | -
Galactokinase | ATP + D-Galactose -> Hydrogen Ion + ADP + D-galactopyranose 1-phosphate | cytosol | 2.7.1.6 | GALK1 or GALK2 or GALK2 | -
Galactose-1-Phosphate Uridylyltransferase | Hydrogen Ion + Uridine triphosphate + D-galactopyranose 1-phosphate <-> Uridine diphosphategalactose + Pyrophosphate | cytosol | 2.7.7.10, 2.7.7.64 | B3GALT6 | -
UDPglucose 4-Epimerase | Uridine diphosphate glucose <-> Uridine diphosphategalactose | cytosol | 5.1.3.2 | GALE or GALE | -
D-Galactose:NADP+ 1-Oxidoreductase | Hydrogen Ion + NADPH + D-Galactose <-> NADP + Galactitol | cytosol | 1.1.1.21 | AKR1B1 or AKR1A1 or AKR1A1 | -
UTP-Glucose-1-Phosphate Uridylyltransferase | Hydrogen Ion + Glucose 1-phosphate + Uridine triphosphate <-> Pyrophosphate + Uridine diphosphate glucose | cytosol | 2.7.7.9 | UGP2 or UGP2 | -
"B-Galactosidase, Extracellular" | H2O + Alpha-Lactose -> D-Glucose + D-Galactose | extracellular space | 3.2.1.108, 3.2.1.23 | LCT or GLB1 | -
Galactokinase | ATP + D-Galactose -> Hydrogen Ion + ADP + D-galactopyranose 1-phosphate | cytosol | 2.7.1.6 | GALK1 or GALK2 or GALK2 | -
Galactose-1-Phosphate Uridylyltransferase | Hydrogen Ion + Uridine triphosphate + D-galactopyranose 1-phosphate <-> Uridine diphosphategalactose + Pyrophosphate | cytosol | 2.7.7.10, 2.7.7.64 | B3GALT6 | -
UDPglucose 4-Epimerase | Uridine diphosphate glucose <-> Uridine diphosphategalactose | cytosol | 5.1.3.2 | GALE or GALE | -
UDPglucose-Hexose-1-Phosphate Uridylyltransferase | Uridine diphosphate glucose + D-galactopyranose 1-phosphate <-> Uridine diphosphategalactose + Glucose 1-phosphate | cytosol | 2.7.7.12 | GALT or GALT or GALT | -
UTP-Glucose-1-Phosphate Uridylyltransferase | Hydrogen Ion + Glucose 1-phosphate + Uridine triphosphate <-> Pyrophosphate + Uridine diphosphate glucose | cytosol | 2.7.7.9 | UGP2 or UGP2 | -
D-Galactose:NADP+ 1-Oxidoreductase | Hydrogen Ion + NADPH + D-Galactose <-> NADP + Galactitol | cytosol | 1.1.1.21 | AKR1B1 or AKR1A1 or AKR1A1 | -
B-Galactosidase, Extracellular (Colon) | H2O + Alpha-Lactose -> D-Glucose + D-Galactose | bpC | - | LCT or GLB1 | -

Genes: UGP2, LCT, GLB1, SI, MGAM, AKR1B1, AKR1A1, LALBA, B4GALT1, B4GALT2, GALE, GALK1, GALK2, GALT, B3GALT6

Subsystem: Galactose metabolism